Pathway: O-Antigen nucleotide sugar biosynthesis - Clostridium felsineum DSM 793
KEGG pathway caun00541
Organism: Clostridium felsineum DSM 793 (Prokaryotes > Bacteria > Clostridia > Clostridium)
Genes are placed on KEGG's reference pathway by orthology. The organism may not use every step.
Class: Metabolism > Glycan biosynthesis and metabolism

The O-antigen is a repetitive glycan polymer with a repeat unit of two to six sugar residues, and comprises the outermost and immunogenic domain of the lipopolysaccharide (map00540). Most of the sugar residues are derived from nucleotide sugars and the genes for their biosynthesis seem to be well conserved among Gram-negative bacterial species. They include UDP-sugars synthesized from Glc-1P via UDP-Glc or from GlcNAc-1P via UDP-GlcNAc, GDP-sugars synthesized from Fru-6P via GDP-Man, and dTDP-sugars and CDP-sugars synthesized from Glc-1P via dTDP-Glc and CDP-Glc, respectively. CMP-sugars are also synthesized from UDP-GlcNAc. The O-antigen nucleotide sugar biosynthesis genes often form gene clusters with glycosyltransferase genes and other processing genes such as for translocation and polymerization.

## dTDP-L-Rha biosynthesis, Glc-1P => dTDP-L-Rha (module M00793, complete in this genome)
1. D-Glucose 1-phosphate => dTDP-glucose. dTTP + D-Glucose 1-phosphate <=> Diphosphate + dTDP-glucose (R02328, EC 2.7.7.24). Catalysed by glucose-1-phosphate thymidylyltransferase: rmlA (CLAUR_001270).
2. dTDP-glucose => dTDP-4-oxo-6-deoxy-D-glucose. dTDP-glucose <=> dTDP-4-oxo-6-deoxy-D-glucose + H2O (R06513, EC 4.2.1.46). Catalysed by dTDP-glucose 4,6-dehydratase: rffG (CLAUR_001280).
3. dTDP-4-oxo-6-deoxy-D-glucose <=> dTDP-4-dehydro-beta-L-rhamnose (R06514, EC 5.1.3.13). Catalysed by dTDP-4-dehydrorhamnose 3,5-epimerase: rfbC (CLAUR_001290), rmlC (CLAUR_021870).
4. dTDP-4-dehydro-beta-L-rhamnose => dTDP-L-rhamnose. dTDP-L-rhamnose + NADP+ <=> dTDP-4-dehydro-beta-L-rhamnose + NADPH + H+ (R02777, EC 1.1.1.133). Catalysed by dTDP-4-dehydrorhamnose reductase: rmlD_1 (CLAUR_001450).

## GDP-DDmanHep biosynthesis, sedoheptulose-7P => GDP-DDmanHep (module M01028, complete in this genome)
1. Sedoheptulose 7-phosphate <=> D-glycero-alpha-D-manno-Heptose 7-phosphate (R09769, EC 5.3.1.28). Catalysed by D-sedoheptulose 7-phosphate isomerase: gmhA (CLAUR_036240).
2. D-glycero-alpha-D-manno-Heptose 7-phosphate => D-glycero-alpha-D-manno-Heptose 1,7-bisphosphate. D-glycero-alpha-D-manno-Heptose 7-phosphate + ATP <=> D-glycero-alpha-D-manno-Heptose 1,7-bisphosphate + ADP (R09770, EC 2.7.1.168). Catalysed by D-glycero-alpha-D-manno-heptose-7-phosphate kinase: hddA (CLAUR_036230).
3. D-glycero-alpha-D-manno-Heptose 1,7-bisphosphate => D-glycero-alpha-D-manno-Heptose 1-phosphate. D-glycero-alpha-D-manno-Heptose 1,7-bisphosphate + H2O <=> D-glycero-alpha-D-manno-Heptose 1-phosphate + Orthophosphate (R09771, EC 3.1.3.83). Catalysed by D-glycero-D-manno-heptose 1,7-bisphosphate phosphatase: gmhB (CLAUR_036250).
4. D-glycero-alpha-D-manno-Heptose 1-phosphate => GDP-D-glycero-alpha-D-manno-heptose. D-glycero-alpha-D-manno-Heptose 1-phosphate + GTP <=> GDP-D-glycero-alpha-D-manno-heptose + Diphosphate (R09772, EC 2.7.7.71). Catalysed by D-glycero-alpha-D-manno-heptose 1-phosphate guanylyltransferase: hddC (CLAUR_036220).

## GDP-L-Fuc biosynthesis, GDP-Man => GDP-L-Fuc (module M01016, complete in this genome)
1. GDP-mannose => GDP-4-dehydro-6-deoxy-D-mannose. GDP-mannose <=> GDP-4-dehydro-6-deoxy-D-mannose + H2O (R00888, EC 4.2.1.47). Catalysed by GDPmannose 4,6-dehydratase: gmd_1 (CLAUR_009310), gmd_2 (CLAUR_035960).
2. GDP-4-dehydro-6-deoxy-D-mannose => GDP-L-fucose. GDP-L-fucose + NADP+ <=> GDP-4-dehydro-6-deoxy-D-mannose + NADPH + H+ (R05692, EC 1.1.1.271). Catalysed by GDP-L-fucose synthase: fcl_2 (CLAUR_009300), fcl_4 (CLAUR_035970).

## CDP-Abe biosynthesis, Glc-1P => CDP-Abe (module M01030, partly present)
1. D-Glucose 1-phosphate <=> CDP-glucose. CTP + D-Glucose 1-phosphate <=> Diphosphate + CDP-glucose (R00956, EC 2.7.7.33). Catalysed by glucose-1-phosphate cytidylyltransferase: rfbF (CLAUR_009420).
2. CDP-glucose => CDP-4-dehydro-6-deoxy-D-glucose. CDP-glucose <=> CDP-4-dehydro-6-deoxy-D-glucose + H2O (R02426, EC 4.2.1.45). Catalysed by CDP-glucose 4,6-dehydratase: rfbG (CLAUR_009400).
3. CDP-4-dehydro-6-deoxy-D-glucose => CDP-4-dehydro-3,6-dideoxy-D-glucose. Reaction R03391 or R03392. No gene is listed for this step.
4. CDP-4-dehydro-3,6-dideoxy-D-glucose => CDP-abequose. Reaction R08711. No gene is listed for this step.

## Further reactions
* 2,4-Bis(acetamido)-2,4,6-trideoxy-beta-L-altropyranose => Pseudaminic acid. 2,4-Bis(acetamido)-2,4,6-trideoxy-beta-L-altropyranose + Phosphoenolpyruvate + H2O <=> Pseudaminic acid + Orthophosphate (R09841, EC 2.5.1.97). Catalysed by pseudaminic acid synthase: pseI (CLAUR_009480).
* Sedoheptulose 7-phosphate <=> D-glycero-beta-D-manno-Heptose 7-phosphate (R05645, EC 5.3.1.28). Catalysed by D-sedoheptulose 7-phosphate isomerase: gmhA.
* D-glycero-beta-D-manno-Heptose 1,7-bisphosphate => D-glycero-beta-D-manno-Heptose 1-phosphate. D-glycero-beta-D-manno-Heptose 1,7-bisphosphate + H2O <=> D-glycero-beta-D-manno-Heptose 1-phosphate + Orthophosphate (R05647, EC 3.1.3.82). Catalysed by D-glycero-D-manno-heptose 1,7-bisphosphate phosphatase: gmhB.
* UDP-N-acetyl-alpha-D-glucosamine => UDP-N-acetyl-2-amino-2-deoxy-D-glucuronate. UDP-N-acetyl-alpha-D-glucosamine + 2 NAD+ + H2O <=> UDP-N-acetyl-2-amino-2-deoxy-D-glucuronate + 2 NADH + 2 H+ (R00421, EC 1.1.1.136). Catalysed by UDP-N-acetyl-D-glucosamine dehydrogenase: wbpA (CLAUR_032860).
* dTDP-4-amino-4,6-dideoxy-D-glucose => dTDP-4-acetamido-4,6-dideoxy-D-glucose. Acetyl-CoA + dTDP-4-amino-4,6-dideoxy-D-glucose <=> CoA + dTDP-4-acetamido-4,6-dideoxy-D-glucose (R10174, EC 2.3.1.209). Catalysed by dTDP-4-amino-4,6-dideoxy-D-glucose acyltransferase: vioB (CLAUR_001170).
* UDP-N-acetyl-alpha-D-glucosamine <=> UDP-N-acetyl-D-mannosamine (R00420, EC 5.1.3.14). Catalysed by UDP-N-acetylglucosamine 2-epimerase (non-hydrolysing): mnaA (CLAUR_038010).
* D-Mannose 1-phosphate <=> GDP-mannose. GTP + D-Mannose 1-phosphate <=> Diphosphate + GDP-mannose (R00885, EC 2.7.7.13). Catalysed by mannose-1-phosphate guanylyltransferase: manC1 (CLAUR_019260), rfbM_2 (CLAUR_035950), algA (CLAUR_036200); mannose-1-phosphate guanylyltransferase / phosphomannomutase: cugP (CLAUR_019600).
* D-Glucose 1-phosphate <=> UDP-glucose. UTP + D-Glucose 1-phosphate <=> Diphosphate + UDP-glucose (R00289, EC 2.7.7.9). Catalysed by UTP--glucose-1-phosphate uridylyltransferase: gtaB_1 (CLAUR_001250), gtaB_2 (CLAUR_010120).
* N-Acetyl-alpha-D-glucosamine 1-phosphate => UDP-N-acetyl-alpha-D-glucosamine. UTP + N-Acetyl-alpha-D-glucosamine 1-phosphate <=> Diphosphate + UDP-N-acetyl-alpha-D-glucosamine (R00416, EC 2.7.7.23). Catalysed by bifunctional UDP-N-acetylglucosamine pyrophosphorylase / glucosamine-1-phosphate N-acetyltransferase: glmU (CLAUR_034180).

## Compounds on the reference map, across all species
UDP-glucose; UDP-N-acetyl-alpha-D-glucosamine; UDP-alpha-D-galactose; D-Fructose 6-phosphate; GDP-mannose; D-Glucose 1-phosphate; CMP-N-acetylneuraminate; UDP-glucuronate; UDP-N-acetyl-D-galactosamine; N-Acetylneuraminate; D-Mannose 6-phosphate; GDP-L-fucose; CDP-glucose; UDP-D-galacturonate; D-Mannose 1-phosphate; N-Acetyl-D-mannosamine; dTDP-4-dehydro-beta-L-rhamnose; dTDP-glucose; UDP-N-acetyl-D-mannosamine; CDP-4-dehydro-6-deoxy-D-glucose; GDP-4-dehydro-6-deoxy-D-mannose; CDP-abequose; UDP-L-iduronate; GDP-6-deoxy-D-talose; GDP-6-deoxy-D-mannose; dTDP-6-deoxy-beta-L-talose; dTDP-L-rhamnose; CDP-3,6-dideoxy-D-glucose; CDP-3,6-dideoxy-D-mannose; UDP-alpha-D-galactofuranose; dTDP-4-amino-4,6-dideoxy-D-glucose; CDP-4-dehydro-3,6-dideoxy-D-glucose; dTDP-4-amino-4,6-dideoxy-D-galactose; N-Acetyl-alpha-D-glucosamine 1-phosphate; UDP-N-acetyl-2-amino-2-deoxy-D-glucuronate; UDP-2-acetamido-4-dehydro-2,6-dideoxyglucose; UDP-2-acetamido-4-amino-2,4,6-trideoxy-alpha-D-glucose; dTDP-4-acetamido-4,6-dideoxy-D-glucose; UDP-N-acetyl-D-mannosaminouronate; dTDP-D-fucose; dTDP-4-oxo-6-deoxy-D-glucose; dTDP-3-oxo-6-deoxy-D-glucose; dTDP-3-amino-3,6-dideoxy-D-glucose; UDP-N-acetyl-D-galactosaminuronic acid; CDP-4-dehydro-3,6-dideoxy-D-glucose epimer; CDP-ascarylose; UDP-2,3-diacetamido-2,3-dideoxy-alpha-D-glucuronate; UDP-2,3-diacetamido-2,3-dideoxy-alpha-D-mannuronate; UDP-2-acetamido-2,6-dideoxy-beta-L-arabino-hexos-4-ulose; dTDP-3-amino-3,6-dideoxy-alpha-D-galactopyranose; dTDP-3-dehydro-6-deoxy-alpha-D-galactopyranose; UDP-4-amino-4,6-dideoxy-N-acetyl-beta-L-altrosamine; UDP-2,4-bis(acetamido)-2,4,6-trideoxy-beta-L-altropyranose; 2,4-Bis(acetamido)-2,4,6-trideoxy-beta-L-altropyranose; Pseudaminic acid; CMP-pseudaminic acid; dTDP-3-acetamido-3,6-dideoxy-alpha-D-galactopyranose; UDP-2-acetamido-3-amino-2,3-dideoxy-alpha-D-glucuronate; UDP-2-acetamido-2-deoxy-alpha-D-ribo-hex-3-uluronate; dTDP-4-acetamido-4,6-dideoxy-alpha-D-galactose; GDP-4-dehydro-3,6-dideoxy-alpha-D-mannose; GDP-beta-L-colitose; GDP-4-amino-4,6-dideoxy-alpha-D-mannose; GDP-4-acetamido-4,6-dideoxy-alpha-D-mannose; dTDP-alpha-D-fucofuranose; UDP-2-acetamido-2,6-dideoxy-beta-L-talose; UDP-2-acetamido-2,6-dideoxy-beta-L-lyxo-4-hexulose; UDP-N-acetyl-beta-L-fucosamine; UDP-2-acetamido-2-deoxy-alpha-D-galacturonamide; UDP-2,3-dideoxy-2-acetamido-3-acetamidino-alpha-D-mannuronic acid; UDP-2-acetamido-4-(D-alanylamino)-2,4,6-trideoxy-alpha-D-glucopyranose; UDP-2-acetamido-4-(D-alanylamino)-2,4,6-trideoxy-alpha-D-mannopyranose; 2-Acetamido-4-(D-alanylamino)-2,4,6-trideoxy-D-mannopyranose; 5-N-Acetyl-7-N-(D-alanyl)-legionaminic acid; CMP-5-N-acetyl-7-N-(D-alanyl)-legionaminic acid; UDP-2,4-diacetamido-2,4,6-trideoxy-beta-L-idose; UDP-2,4-diacetamido-2,4,6-trideoxy-beta-L-gulose; 2,4-Diacetamido-2,4,6-trideoxy-beta-L-gulose; 5,7-Diacetamido-3,5,7,9-tetradeoxy-L-glycero-D-galacto-non-2-ulosonic acid; CMP-5,7-diacetamido-3,5,7,9-tetradeoxy-L-glycero-D-galacto-non-2-ulosonic acid; dTDP-3-acetamido-3,6-dideoxy-alpha-D-glucose; UDP-2-acetamido-2,6-dideoxy-beta-L-mannose; UDP-2-acetamido-2,6-dideoxy-beta-L-glucose; UDP-2-acetamido-2,6-dideoxy-alpha-D-galactose; UDP-2-acetamido-2,6-dideoxy-alpha-D-glucose; UDP-2,6-dideoxy-2-acetamidino-beta-L-galactose; UDP-4-amino-4,6-dideoxy-N-acetyl-beta-L-idosamine; GDP-N-formyl-alpha-D-perosamine; UDP-2-acetamido-4-amino-2,4,6-trideoxy-D-galactose; UDP-2-acetamido-2-deoxy-L-altruronic acid

## Modules complete in this genome
* dTDP-L-Rha biosynthesis, Glc-1P => dTDP-L-Rha (M00793)
* GDP-L-Fuc biosynthesis, GDP-Man => GDP-L-Fuc (M01016)
* GDP-DDmanHep biosynthesis, sedoheptulose-7P => GDP-DDmanHep (M01028)

## Related pathways
* Amino sugar and nucleotide sugar metabolism
